Biotin metabolism in Escherichia coli AA86
Subsystem of AGORA2 Escherichia coli AA86, a genome-scale metabolic model of Escherichia coli AA86, version 2.01. It holds 19 reactions and 12 genes.

1. 8-amino-7-oxononanoate synthase, EC 2.3.1.47
   L-alanine + H+ + Pimeloyl-CoA ⇌ 8-Amino-7-oxononanoate + CO2 + CoA  (cytosol)

2. adenosylmethionine-8-amino-7-oxononanoate transaminase, EC 2.6.1.62
   8-Amino-7-oxononanoate + S-Adenosyl-L-methionine ⇌ S-Adenosyl-4-methylthio-2-oxobutanoate + 7,8-Diaminononanoate  (cytosol)
   Genes: 1004153.3.814.peg

3. dethiobiotin synthase, EC 6.3.3.3
   ATP + CO2 + 7,8-Diaminononanoate → ADP + Dethiobiotin + 3 H+ + phosphate  (cytosol)
   Genes: 1004153.3.1747.peg or 1004153.3.818.peg

4. Biotin synthase, EC 2.8.1.6
   S-Adenosyl-L-methionine + Dethiobiotin + Sulfur → Biotin + 5-Deoxyadenosine + H+ + L-methionine  (cytosol)
   Genes: 1004153.3.815.peg

5. Biotin-amide amidohydrolase
   Biotin amide + H2O ⇌ Biotin + Ammonium  (cytosol)
   Genes: WP_001385601.1 or ECAA86_RS02345

6. Biotin sulfoxide reductase, EC 1.-.-.-
   d-biotin d-sulfoxide + H+ + NADH → Biotin + H2O + NAD+  (cytosol)
   Genes: ECAA86_RS04590

7. Biotin sulfoxide reductase, EC 1.-.-.-
   d-biotin d-sulfoxide + H+ + NADPH → Biotin + H2O + NADP+  (cytosol)
   Genes: ECAA86_RS04590

8. biotin-carboxyl-carrier-protein:carbon-dioxide ligase (ADP-forming)
   Holocarboxylase (biotin covalent bound to Lys residue of apoC) + ATP + Bicarbonate → ADP + Carboxybiotin-carboxyl-carrier protein + H+ + phosphate  (cytosol)
   Genes: (unknown gene and ECAA86_RS06055 and ECAA86_RS02250 and ECAA86_RS06050) or WP_001250159.1

9. Biotinidase (Biotin), EC 3.5.1.12
   Biocytin + H2O → Biotin + L-lysine  (cytosol)
   Genes: WP_001385601.1 or ECAA86_RS02345

10. Malonyl-CoA methyltransferase BioC, EC 2.1.1.197
   S-Adenosyl-L-methionine + Malonyl-CoA → S-Adenosyl-L-homocysteine + Malonyl-CoA methyl ester  (cytosol)

11. Malonyl-CoA condensation catalyzed by FabH
   H+ + Malonyl-[acyl-carrier protein] + Malonyl-CoA methyl ester → 3-ketoglutaryl-ACP methyl ester + CO2 + CoA  (cytosol)

12. 3-ketoacyl-ACP-reductase (FabG)
   3-ketoglutaryl-ACP methyl ester + H+ + NADPH → 3-hydroxyglutaryl-ACP methyl ester + NADP+  (cytosol)

13. 3-hydroxyacyl-ACP-dehydratase (FabZ)
   3-hydroxyglutaryl-ACP methyl ester → Enoylglutaryl-ACP methyl ester + H2O  (cytosol)

14. Enoyl-ACP-reductase (FabI)
   Enoylglutaryl-ACP methyl ester + H+ + NADPH → Glutaryl-ACP methyl ester + NADP+  (cytosol)

15. Glutaryl-ACP condensation catalyzed by FabB or FabF
   Glutaryl-ACP methyl ester + H+ + Malonyl-[acyl-carrier protein] → 3-ketopimeloyl-ACP methyl ester + acyl carrier protein + CO2  (cytosol)

16. 3-ketoacyl-ACP-reductase (FabG)
   3-ketopimeloyl-ACP methyl ester + H+ + NADPH → 3-hydroxypimeloyl-ACP methyl ester + NADP+  (cytosol)

17. 3-hydroxyacyl-ACP-dehydratase (FabZ)
   3-hydroxypimeloyl-ACP methyl ester → Enoylpimeloyl-ACP methyl ester + H2O  (cytosol)

18. Enoyl-ACP-reductase (FabI)
   Enoylpimeloyl-ACP methyl ester + H+ + NADPH → NADP+ + Pimeloyl-ACP methyl ester  (cytosol)

19. Cleavage of ester from pimeloyl-ACP methyl ester (BioH), EC 3.1.1.85
   H2O + Pimeloyl-ACP methyl ester → H+ + methanol + Pimeloyl-ACP  (cytosol)
   Genes: 1004153.3.3632_4.peg